One subsystem of 747.973 (emmamglass/Bacterial_Pathogens_GENRE_Database), a genome-scale metabolic model of Pasteurella multocida: 5 reactions and 2 genes.
The model file names no subsystems; reactions are grouped by the subsystem or pathway that their identifiers have in BiGG, VMH, KEGG or MetaCyc, so a group may be only a fragment of its pathway.

1. 1D-myo-Inositol 4-phosphate phosphohydrolase, EC 3.1.3.25
   Inositol 4-phosphate + H2O → Phosphate + L-Inositol  (cytosol)
   Genes: pdag:4362423_00185

2. CDPdiacylglycerol:myo-inositol 3-phosphatidyltransferase, EC 2.7.8.11
   L-Inositol + CDP-diacylglycerol ⇌ 1-Phosphatidyl-myo-inositol + CMP + H+  (cytosol)

3. 1-Phosphatidyl-D-myo-inositol inositolphosphohydrolase, EC 3.1.4.3, 4.6.1.13
   1-Phosphatidyl-myo-inositol + H2O ⇌ H+ + Inositol 1-phosphate + 1,2-Diacyl-sn-glycerol  (cytosol)

4. 1D-myo-Inositol 1-phosphate phosphohydrolase, EC 3.1.3.25
   Inositol 1-phosphate + H2O → L-Inositol + Phosphate  (cytosol)
   Genes: pdag:4362423_00185

5. scyllo-inositol:NADP+ oxidoreductase, EC 1.1.1.-, 1.1.1.371
   scyllo-Inositol + NADP ⇌ 2-Inosose + NADPH + H+  (cytosol)
   Genes: pdag:4362423_00789

Genes: pdag:4362423_00185, pdag:4362423_00789

Subsystem: Inositol phosphate metabolism